One subsystem of 16bestgem Ectocarpus sp7, a genome-scale metabolic model of Ectocarpus: 5 reactions.

- 2 dimethylarsinous acid + dioxygen => 2 cacodylate + 2 H+ in the cytosol. S-adenosyl-L-methionine:methylarsonite As-methyltransferase, no gene assigned.
- arsenous acid + 3 glutathione => arsenic triglutathione + 3 H2O in the cytosol. RXN-21019, no gene assigned.
- methylarsonous acid + 2 glutathione => monomethylarsino-diglutathione + 2 H2O in the cytosol. RXN-22323, no gene assigned.
- dimethylarsinous acid + glutathione => dimethylarsino-glutathione + H2O in the cytosol. RXN-22324, no gene assigned.
- 2 methylarsonous acid + dioxygen => 2 methylarsonate + 2 H+ in the cytosol. RXN-22337, no gene assigned.

Subsystem: arsenic detoxification (mammals)